A KEGG organism pathway
Organism: Streptomyces noursei ATCC 11455 (Prokaryotes > Bacteria > Actinomycetota > Streptomyces)
Projected from a reference pathway through KEGG orthologs, so not all of it need apply to this organism.

[Reaction sequence 1 (genes listed for only part of it)]
Step 1: Phenylacetic acid => Phenylacetyl-CoA. ATP + Phenylacetic acid + CoA <=> AMP + Diphosphate + Phenylacetyl-CoA (R02539, EC 6.2.1.30). Catalysed by phenylacetate-CoA ligase: paaK (SNOUR_34105).
Step 2: Phenylacetyl-CoA => 2-(1,2-Epoxy-1,2-dihydrophenyl)acetyl-CoA. Phenylacetyl-CoA + Oxygen + NADPH + H+ <=> 2-(1,2-Epoxy-1,2-dihydrophenyl)acetyl-CoA + H2O + NADP+ (R09838, EC 1.14.13.149). Catalysed by ring-1,2-phenylacetyl-CoA epoxidase subunit PaaA: paaA (SNOUR_21465); ring-1,2-phenylacetyl-CoA epoxidase subunit PaaB: SNOUR_21460; ring-1,2-phenylacetyl-CoA epoxidase subunit PaaC: SNOUR_21455; ring-1,2-phenylacetyl-CoA epoxidase subunit PaaD: SNOUR_21450; ring-1,2-phenylacetyl-CoA epoxidase subunit PaaE: paaE (SNOUR_21445).
Step 3: 2-(1,2-Epoxy-1,2-dihydrophenyl)acetyl-CoA <=> 2-Oxepin-2(3H)-ylideneacetyl-CoA (R09837, EC 5.3.3.18). Catalysed by 2-(1,2-epoxy-1,2-dihydrophenyl)acetyl-CoA isomerase: SNOUR_15765, SNOUR_23645.
Step 4: 2-Oxepin-2(3H)-ylideneacetyl-CoA => 3-Oxo-5,6-dehydrosuberyl-CoA semialdehyde. Reaction R09836. No gene is listed for this step.
Step 5: 3-Oxo-5,6-dehydrosuberyl-CoA semialdehyde => 3-Oxo-5,6-dehydrosuberyl-CoA. Reaction R09820. No gene is listed for this step.
Step 6: 3-Oxo-5,6-dehydrosuberyl-CoA => 5-Carboxy-2-pentenoyl-CoA. 3-Oxo-5,6-dehydrosuberyl-CoA + CoA <=> 5-Carboxy-2-pentenoyl-CoA + Acetyl-CoA (R09839, EC 2.3.1.223). Catalysed by 2-(1,2-epoxy-1,2-dihydrophenyl)acetyl-CoA isomerase: SNOUR_15765, SNOUR_23645.
Step 7: 5-Carboxy-2-pentenoyl-CoA => (3S)-3-Hydroxyadipyl-CoA. 5-Carboxy-2-pentenoyl-CoA + H2O <=> (3S)-3-Hydroxyadipyl-CoA (R06942, EC 4.2.1.17). Catalysed by enoyl-CoA hydratase: SNOUR_09735, SNOUR_14405.
Step 8: (3S)-3-Hydroxyadipyl-CoA => 3-Oxoadipyl-CoA. (3S)-3-Hydroxyadipyl-CoA + NAD+ <=> 3-Oxoadipyl-CoA + NADH + H+ (R06941, EC 1.1.1.157). Catalysed by 3-hydroxybutyryl-CoA dehydrogenase: SNOUR_10710, hbd (SNOUR_14710), SNOUR_21500, fadB2 (SNOUR_32485), SNOUR_36455, SNOUR_40030.
Step 9: 3-Oxoadipyl-CoA => Succinyl-CoA. Reaction R00829. No gene is listed for this step.

[Further reactions]
trans-Cinnamate => cis-3-(3-Carboxyethenyl)-3,5-cyclohexadiene-1,2-diol. trans-Cinnamate + Oxygen + NADH + H+ <=> cis-3-(3-Carboxyethenyl)-3,5-cyclohexadiene-1,2-diol + NAD+ (R06783, EC 1.14.12.19). Catalysed by 3-phenylpropionate/trans-cinnamate dioxygenase ferredoxin reductase component: SNOUR_28015, SNOUR_29825, fprA (SNOUR_38225), SNOUR_39060; 3-phenylpropionate/trans-cinnamate dioxygenase ferredoxin component: SNOUR_30755, SNOUR_35715.
trans-3-Hydroxycinnamate => trans-2,3-Dihydroxycinnamate. trans-3-Hydroxycinnamate + Oxygen + NADH + H+ <=> trans-2,3-Dihydroxycinnamate + H2O + NAD+ (R06787, EC 1.14.13.127). Catalysed by 3-(3-hydroxy-phenyl)propionate hydroxylase: SNOUR_12895.
3-(3-Hydroxyphenyl)propanoic acid => 3-(2,3-Dihydroxyphenyl)propanoate. 3-(3-Hydroxyphenyl)propanoic acid + Oxygen + NADH + H+ <=> 3-(2,3-Dihydroxyphenyl)propanoate + H2O + NAD+ (R06786, EC 1.14.13.127). Catalysed by 3-(3-hydroxy-phenyl)propionate hydroxylase: SNOUR_12895.
Phenylpropanoate => cis-3-(Carboxy-ethyl)-3,5-cyclo-hexadiene-1,2-diol. Phenylpropanoate + Oxygen + NADH + H+ <=> cis-3-(Carboxy-ethyl)-3,5-cyclo-hexadiene-1,2-diol + NAD+ (R06782, EC 1.14.12.19). Catalysed by 3-phenylpropionate/trans-cinnamate dioxygenase ferredoxin reductase component: SNOUR_28015, SNOUR_29825, fprA, SNOUR_39060; 3-phenylpropionate/trans-cinnamate dioxygenase ferredoxin component: SNOUR_30755, SNOUR_35715.
Phenylpyruvate <=> L-Phenylalanine. L-Phenylalanine + 2-Oxoglutarate <=> Phenylpyruvate + L-Glutamate (R00694, EC 2.6.1.1, 2.6.1.9). Catalysed by aspartate aminotransferase: SNOUR_23165; histidinol-phosphate aminotransferase: SNOUR_07165, pat (SNOUR_20665), hisC (SNOUR_30095), SNOUR_30920.
Phenylpyruvate => 2-Hydroxyphenylacetate. Phenylpyruvate + Oxygen <=> 2-Hydroxyphenylacetate + CO2 (R01372, EC 1.13.11.27). Catalysed by 4-hydroxyphenylpyruvate dioxygenase: hpd (SNOUR_25855).
2-Phenylacetamide => Phenylacetic acid. 2-Phenylacetamide + H2O <=> Phenylacetic acid + Ammonia (R02540, EC 3.5.1.4). Catalysed by amidase: amiA2 (SNOUR_10885), SNOUR_31815, SNOUR_36665, SNOUR_38720, bam (SNOUR_40570).
L-Phenylalanine => 2-Phenylacetamide. L-Phenylalanine + Oxygen <=> 2-Phenylacetamide + CO2 (R00698, EC 1.11.1.21). Catalysed by catalase-peroxidase: katG (SNOUR_03260).
L-Phenylalanine => Phenethylamine. L-Phenylalanine <=> Phenethylamine + CO2 (R00699, EC 4.1.1.28). Catalysed by aromatic-L-amino-acid/L-tryptophan decarboxylase: SNOUR_09905, SNOUR_10015.
Phenethylamine <=> Phenylacetaldehyde. Phenethylamine + Oxygen + H2O <=> Phenylacetaldehyde + Ammonia + Hydrogen peroxide (R02613, EC 1.4.3.4). Catalysed by monoamine oxidase: SNOUR_03405.
L-Phenylalanine => L-Tyrosine. Tetrahydrobiopterin + L-Phenylalanine + Oxygen <=> Dihydrobiopterin + L-Tyrosine + H2O (R01795, EC 1.14.16.1). Catalysed by phenylalanine-4-hydroxylase: SNOUR_06980, SNOUR_36345.
Phenylethyl alcohol <=> Phenylacetaldehyde. Phenylethyl alcohol + NAD+ <=> Phenylacetaldehyde + NADH + H+ (R02611, EC 1.1.1.90). Catalysed by aryl-alcohol dehydrogenase: geoA (SNOUR_39080).

[Compounds on the reference map, across all species]
Pyruvate; Acetyl-CoA; Succinate; L-Phenylalanine; L-Tyrosine; Acetaldehyde; Succinyl-CoA; Fumarate; Phenylpyruvate; trans-Cinnamate; Benzoyl-CoA; Phenylacetyl-CoA; 2-Hydroxy-2,4-pentadienoate; Phenylacetaldehyde; 4-Hydroxyphenylacetate; 3-(2-Hydroxyphenyl)propanoate; trans-2-Hydroxycinnamate; alpha-Oxo-benzeneacetic acid; 3-Oxoadipyl-CoA; D-Phenylalanine; 2-Phenylacetamide; 2-Hydroxy-3-phenylpropenoate; N-Acetyl-L-phenylalanine; 4-Hydroxy-2-oxopentanoate; 3-(2,3-Dihydroxyphenyl)propanoate; Phenylacetylglutamine; 2-Hydroxy-6-oxonona-2,4-diene-1,9-dioate; Phenethylamine; 3-Hydroxyphenylacetate; Phenylacetylglycine; Phenyllactate; Phenylpropanoate; 2-Hydroxyphenylacetate; Phenylethyl alcohol; 2,6-Dihydroxyphenylacetate; Phenylacetic acid; 3-(3-Hydroxyphenyl)propanoic acid; cis-3-(Carboxy-ethyl)-3,5-cyclo-hexadiene-1,2-diol; trans-3-Hydroxycinnamate; cis-3-(3-Carboxyethenyl)-3,5-cyclohexadiene-1,2-diol; trans-2,3-Dihydroxycinnamate; 2-Hydroxy-6-ketononatrienedioate; 5-Carboxy-2-pentenoyl-CoA; (3S)-3-Hydroxyadipyl-CoA; Phenylglyoxylyl-CoA; 3-Oxo-5,6-dehydrosuberyl-CoA; 3-Oxo-5,6-dehydrosuberyl-CoA semialdehyde; 2-Oxepin-2(3H)-ylideneacetyl-CoA; 2-(1,2-Epoxy-1,2-dihydrophenyl)acetyl-CoA; Polyporic acid; Ascocorynin

The pathway described above: Phenylalanine metabolism - Streptomyces noursei ATCC 11455
KEGG pathway snr00360
Class: Metabolism > Amino acid metabolism

[Related pathways]
Glycolysis / Gluconeogenesis; Citrate cycle (TCA cycle); Tyrosine metabolism; Benzoate degradation; Phenylalanine, tyrosine and tryptophan biosynthesis; Styrene degradation
